Pathway: Amino sugar and nucleotide sugar metabolism - Saccharolobus islandicus M.16.4
KEGG pathway sid00520
Organism: Saccharolobus islandicus M.16.4 (Prokaryotes > Archaea > Thermoproteota > Saccharolobus)
Derived from the reference map by orthology, which does not show that the pathway is active here.
Class: Metabolism > Glycan biosynthesis and metabolism

UDP-GalNAc biosynthesis, Fru-6P => UDP-GalNAc (module M01002, complete in this genome)
1. D-Fructose 6-phosphate => D-Glucosamine 6-phosphate. L-Glutamine + D-Fructose 6-phosphate <=> L-Glutamate + D-Glucosamine 6-phosphate (R00768, EC 2.6.1.16). Catalysed by glutamine---fructose-6-phosphate transaminase (isomerizing): M164_1770, M164_0465.
2. D-Glucosamine 6-phosphate <=> D-Galactosamine 6-phosphate (R12220, EC 5.1.3.42). Catalysed by D-glucosamine-6-phosphate 4-epimerase: M164_0092.
3. D-Galactosamine 6-phosphate <=> alpha-D-Galactosamine 1-phosphate (R12221, EC 5.4.2.13). Catalysed by phosphogalactosamine/phosphoglucosamine mutase: M164_1935.
4. alpha-D-Galactosamine 1-phosphate => N-Acetyl-alpha-D-galactosamine 1-phosphate. Acetyl-CoA + alpha-D-Galactosamine 1-phosphate <=> CoA + N-Acetyl-alpha-D-galactosamine 1-phosphate (R12242, EC 2.3.1.276). Catalysed by UDP-N-acetylglucosamine diphosphorylase / glucose-1-phosphate thymidylyltransferase / UDP-N-acetylgalactosamine diphosphorylase / glucosamine-1-phosphate N-acetyltransferase / galactosamine-1-phosphate N-acetyltransferase: M164_1391.
5. N-Acetyl-alpha-D-galactosamine 1-phosphate <=> UDP-N-acetyl-D-galactosamine. UTP + N-Acetyl-alpha-D-galactosamine 1-phosphate <=> Diphosphate + UDP-N-acetyl-D-galactosamine (R10183, EC 2.7.7.83). Catalysed by UDP-N-acetylglucosamine diphosphorylase / glucose-1-phosphate thymidylyltransferase / UDP-N-acetylgalactosamine diphosphorylase / glucosamine-1-phosphate N-acetyltransferase / galactosamine-1-phosphate N-acetyltransferase: M164_1391.

UDP-GlcNAc biosynthesis, prokaryotes, Fru-6P => UDP-GlcNAc (module M00909, complete in this genome)
1. D-Fructose 6-phosphate => D-Glucosamine 6-phosphate. Reaction R00768 (M164_1770, M164_0465), as in step 1 of module M01002.
2. D-Glucosamine 6-phosphate <=> alpha-D-Glucosamine 1-phosphate. alpha-D-Glucosamine 1-phosphate <=> D-Glucosamine 6-phosphate (R02060, EC 5.4.2.10). Catalysed by phosphogalactosamine/phosphoglucosamine mutase: M164_1935.
3. alpha-D-Glucosamine 1-phosphate => N-Acetyl-alpha-D-glucosamine 1-phosphate. Acetyl-CoA + alpha-D-Glucosamine 1-phosphate <=> CoA + N-Acetyl-alpha-D-glucosamine 1-phosphate (R05332, EC 2.3.1.157). Catalysed by UDP-N-acetylglucosamine diphosphorylase / glucose-1-phosphate thymidylyltransferase / UDP-N-acetylgalactosamine diphosphorylase / glucosamine-1-phosphate N-acetyltransferase / galactosamine-1-phosphate N-acetyltransferase: M164_1391.
4. N-Acetyl-alpha-D-glucosamine 1-phosphate => UDP-N-acetyl-alpha-D-glucosamine. UTP + N-Acetyl-alpha-D-glucosamine 1-phosphate <=> Diphosphate + UDP-N-acetyl-alpha-D-glucosamine (R00416, EC 2.7.7.23). Catalysed by UDP-N-acetylglucosamine diphosphorylase / glucose-1-phosphate thymidylyltransferase / UDP-N-acetylgalactosamine diphosphorylase / glucosamine-1-phosphate N-acetyltransferase / galactosamine-1-phosphate N-acetyltransferase: M164_1391.

GDP-Man biosynthesis, Fru-6P => GDP-Man (module M01000, complete in this genome)
1. D-Fructose 6-phosphate <=> D-Mannose 6-phosphate. D-Mannose 6-phosphate <=> D-Fructose 6-phosphate (R00772, EC 5.3.1.8). Catalysed by glucose/mannose-6-phosphate isomerase: M164_0092.
2. D-Mannose 6-phosphate <=> D-Mannose 1-phosphate (R01818, EC 5.4.2.8). Catalysed by phosphomannomutase / phosphoglucomutase: M164_1935.
3. D-Mannose 1-phosphate <=> GDP-mannose. GTP + D-Mannose 1-phosphate <=> Diphosphate + GDP-mannose (R00885, EC 2.7.7.13). Catalysed by mannose-1-phosphate guanylyltransferase: M164_1832.

UDP-Glc biosynthesis, Glc => UDP-Glc (module M00549, partly present)
1. alpha-D-Glucose => alpha-D-Glucose 6-phosphate. Reaction R01786 or R02189. No gene is listed for this step.
2. alpha-D-Glucose 6-phosphate <=> D-Glucose 1-phosphate. D-Glucose 1-phosphate <=> alpha-D-Glucose 6-phosphate (R00959, EC 5.4.2.2). Catalysed by phosphomannomutase / phosphoglucomutase: M164_1935.
3. D-Glucose 1-phosphate <=> UDP-glucose. UTP + D-Glucose 1-phosphate <=> Diphosphate + UDP-glucose (R00289, EC 2.7.7.9). Catalysed by UTP--glucose-1-phosphate uridylyltransferase: M164_0669.

UDP-Xyl/L-Ara biosynthesis, UDP-Glc => UDP-Xyl => UDP-L-Ala (module M00997, partly present)
1. UDP-glucose => UDP-glucuronate. UDP-glucose + H2O + 2 NAD+ <=> UDP-glucuronate + 2 NADH + 2 H+ (R00286, EC 1.1.1.22). Catalysed by UDPglucose 6-dehydrogenase: M164_0668.
2. UDP-glucuronate => UDP-D-xylose. UDP-glucuronate <=> UDP-D-xylose + CO2 (R01384, EC 4.1.1.35). Catalysed by UDP-glucuronate decarboxylase: M164_0667.
3. UDP-D-xylose <=> UDP-L-arabinose. Reaction R01473. No gene is listed for this step.

Further reactions
  UDP-glucose <=> UDP-alpha-D-galactose (R00291, EC 5.1.3.2). Catalysed by UDP-glucose 4-epimerase: M164_1980.
  N-Acetyl-D-glucosamine 6-phosphate => D-Glucosamine 6-phosphate. N-Acetyl-D-glucosamine 6-phosphate + H2O <=> D-Glucosamine 6-phosphate + Acetate (R02059, EC 3.5.1.25). Catalysed by N-acetylglucosamine-6-phosphate deacetylase: M164_2626.
  alpha-D-Glucose 6-phosphate <=> beta-D-Fructose 6-phosphate (R02740, EC 5.3.1.9). Catalysed by glucose/mannose-6-phosphate isomerase: M164_0092.
  alpha-D-Glucose 6-phosphate <=> D-Fructose 6-phosphate (R13199, EC 5.3.1.9). Catalysed by glucose/mannose-6-phosphate isomerase: M164_0092.
  D-Glucose 1-phosphate => dTDP-glucose. dTTP + D-Glucose 1-phosphate <=> Diphosphate + dTDP-glucose (R02328, EC 2.7.7.24). Catalysed by UDP-N-acetylglucosamine diphosphorylase / glucose-1-phosphate thymidylyltransferase / UDP-N-acetylgalactosamine diphosphorylase / glucosamine-1-phosphate N-acetyltransferase / galactosamine-1-phosphate N-acetyltransferase: M164_1391.
  UDP-glucose => UDP-6-sulfoquinovose. UDP-glucose + Sulfite <=> UDP-6-sulfoquinovose + H2O (R05775, EC 3.13.1.1). Catalysed by UDP-sulfoquinovose synthase: M164_2711.

Other genes on the map
  M164_2311: oxidoreductase domain protein [K13020; EC 1.1.1.335]

Modules complete in this genome
  UDP-GlcNAc biosynthesis, prokaryotes, Fru-6P => UDP-GlcNAc (M00909)
  UDP-GalNAc biosynthesis, Fru-6P => UDP-GalNAc (M01002)
  GDP-Man biosynthesis, Fru-6P => GDP-Man (M01000)
